A KEGG organism pathway
Organism: Novosphingobium sp. THN1 (Prokaryotes > Bacteria > Alphaproteobacteria > Novosphingobium)
The steps and any description are KEGG's general ones. This genome's genes are matched to them by orthology.
Only part of this genome's gene assignments is listed here. (part 3 of 3)

Further reactions:
  Phosphatidate <=> 1-Acyl-sn-glycerol 3-phosphate. Phosphatidate + CoA <=> 1-Acyl-sn-glycerol 3-phosphate + Acyl-CoA (R02241, EC 2.3.1.51). Catalysed by 1-acyl-sn-glycerol-3-phosphate acyltransferase: C7W88_07005.
  ADP <=> ATP. ATP + NDP <=> ADP + Nucleoside triphosphate (R00331, EC 2.7.4.6). Catalysed by nucleoside-diphosphate kinase: C7W88_01625.
  L-Glutamate 5-semialdehyde <=> L-Glutamyl 5-phosphate. L-Glutamate 5-semialdehyde + Orthophosphate + NADP+ <=> L-Glutamyl 5-phosphate + NADPH + H+ (R03313, EC 1.2.1.41). Catalysed by glutamate-5-semialdehyde dehydrogenase: C7W88_05840.
  N-Acetyl-L-glutamate 5-semialdehyde <=> N-Acetyl-L-glutamate 5-phosphate. N-Acetyl-L-glutamate 5-semialdehyde + Orthophosphate + NADP+ <=> N-Acetyl-L-glutamate 5-phosphate + NADPH + H+ (R03443, EC 1.2.1.38). Catalysed by N-acetyl-gamma-glutamyl-phosphate reductase: argC (C7W88_09690).
  L-Ornithine <=> Putrescine. L-Ornithine <=> Putrescine + CO2 (R00670, EC 4.1.1.17). Catalysed by ornithine decarboxylase: C7W88_11775.
  S-Adenosylmethioninamine + Putrescine <=> Spermidine. S-Adenosylmethioninamine + Putrescine <=> 5'-Methylthioadenosine + Spermidine (R01920, EC 2.5.1.16). Catalysed by spermidine synthase: C7W88_16165, C7W88_21200.
  sn-Glycerol 3-phosphate <=> Glycerone phosphate. sn-Glycerol 3-phosphate + NAD+ <=> Glycerone phosphate + NADH + H+ (R00842, EC 1.1.1.94). Catalysed by glycerol-3-phosphate dehydrogenase (NAD(P)+): C7W88_02845.
  sn-Glycerol 3-phosphate <=> Glycerone phosphate. sn-Glycerol 3-phosphate + NADP+ <=> Glycerone phosphate + NADPH + H+ (R00844, EC 1.1.1.94). Catalysed by glycerol-3-phosphate dehydrogenase (NAD(P)+): C7W88_02845.
  sn-Glycerol 3-phosphate <=> Glycerone phosphate. sn-Glycerol 3-phosphate + FAD <=> Glycerone phosphate + FADH2 (R00848, EC 1.1.5.3). Catalysed by glycerol-3-phosphate dehydrogenase: C7W88_19555.
  sn-Glycerol 3-phosphate <=> 1-Acyl-sn-glycerol 3-phosphate. Acyl phosphate + sn-Glycerol 3-phosphate <=> 1-Acyl-sn-glycerol 3-phosphate + Orthophosphate (R12241, EC 2.3.1.275). Catalysed by acyl phosphate:glycerol-3-phosphate acyltransferase: plsY (C7W88_11805).
  D-Ribulose 5-phosphate <=> D-Xylulose 5-phosphate (R01529, EC 5.1.3.1). Catalysed by ribulose-phosphate 3-epimerase: C7W88_05605.
  2-Polyprenyl-3-methyl-6-methoxy-1,4-benzoquinone <=> 2-Polyprenyl-3-methyl-5-hydroxy-6-methoxy-1,4-benzoquinone. 2-Polyprenyl-3-methyl-6-methoxy-1,4-benzoquinone + Reduced acceptor + Oxygen <=> 2-Polyprenyl-3-methyl-5-hydroxy-6-methoxy-1,4-benzoquinone + Acceptor + H2O (R08775, EC 1.14.13.-). Catalysed by 3-demethoxyubiquinol 3-hydroxylase: C7W88_05880.
  D-Fructose 1,6-bisphosphate <=> Glycerone phosphate + D-Glyceraldehyde 3-phosphate (R01068, EC 4.1.2.13). Catalysed by fructose-bisphosphate aldolase, class I: C7W88_13175.
  D-Glyceraldehyde 3-phosphate <=> 3-Phospho-D-glyceroyl phosphate. D-Glyceraldehyde 3-phosphate + Orthophosphate + NAD+ <=> 3-Phospho-D-glyceroyl phosphate + NADH + H+ (R01061, EC 1.2.1.12). Catalysed by glyceraldehyde 3-phosphate dehydrogenase (phosphorylating): gap (C7W88_13160).
  D-Glyceraldehyde 3-phosphate + D-Fructose 6-phosphate <=> D-Erythrose 4-phosphate + D-Xylulose 5-phosphate. D-Fructose 6-phosphate + D-Glyceraldehyde 3-phosphate <=> D-Erythrose 4-phosphate + D-Xylulose 5-phosphate (R01067, EC 2.2.1.1). Catalysed by transketolase: tkt (C7W88_13155).
  D-Glyceraldehyde 3-phosphate + Sedoheptulose 7-phosphate <=> D-Xylulose 5-phosphate + D-Ribose 5-phosphate. Sedoheptulose 7-phosphate + D-Glyceraldehyde 3-phosphate <=> D-Ribose 5-phosphate + D-Xylulose 5-phosphate (R01641, EC 2.2.1.1). Catalysed by transketolase: tkt.
  D-Ribose 5-phosphate <=> 5-Phospho-alpha-D-ribose 1-diphosphate. ATP + D-Ribose 5-phosphate <=> AMP + 5-Phospho-alpha-D-ribose 1-diphosphate (R01049, EC 2.7.6.1). Catalysed by ribose-phosphate pyrophosphokinase: C7W88_01245.
  D-Ribose 5-phosphate <=> D-Ribulose 5-phosphate (R01056, EC 5.3.1.6). Catalysed by ribose 5-phosphate isomerase B: rpiB (C7W88_14165).
  D-Glyceraldehyde 3-phosphate + Sedoheptulose 7-phosphate <=> D-Erythrose 4-phosphate + D-Fructose 6-phosphate. Sedoheptulose 7-phosphate + D-Glyceraldehyde 3-phosphate <=> D-Erythrose 4-phosphate + D-Fructose 6-phosphate (R08575, EC 2.2.1.2). Catalysed by transaldolase: fsa (C7W88_14970).
  D-Fructose 6-phosphate <=> D-Fructose 1,6-bisphosphate. D-Fructose 1,6-bisphosphate + H2O <=> D-Fructose 6-phosphate + Orthophosphate (R00762, EC 3.1.3.11). Catalysed by fructose-1,6-bisphosphatase II / sedoheptulose-1,7-bisphosphatase: glpX (C7W88_06035).
  2-Oxoadipate <=> Glutaryl-CoA. 2-Oxoadipate + CoA + NAD+ <=> Glutaryl-CoA + CO2 + NADH + H+ (R01933, EC 1.2.1.-). Catalysed by dihydrolipoyl dehydrogenase: lpdA; 2-oxoglutarate dehydrogenase E2 component (dihydrolipoamide succinyltransferase): C7W88_10060.
  Glutaryl-CoA <=> Crotonoyl-CoA. Glutaryl-CoA + Electron-transferring flavoprotein <=> Crotonoyl-CoA + Reduced electron-transferring flavoprotein + CO2 (R02488, EC 1.3.8.6). Catalysed by glutaryl-CoA dehydrogenase: C7W88_17780.
  Indole <=> L-Tryptophan. L-Serine + Indole <=> L-Tryptophan + H2O (R00674, EC 4.2.1.20). Catalysed by tryptophan synthase alpha chain: C7W88_09095; tryptophan synthase beta chain: trpB.
  S-Adenosyl-L-methionine <=> S-Adenosylmethioninamine. S-Adenosyl-L-methionine + H+ <=> S-Adenosylmethioninamine + CO2 (R00178, EC 4.1.1.50). Catalysed by S-adenosylmethionine decarboxylase: speD (C7W88_21190).
  Urea-1-carboxylate <=> CO2. Urea-1-carboxylate + H2O <=> 2 CO2 + 2 Ammonia (R00005, EC 3.5.1.54). Catalysed by allophanate hydrolase: atzF (C7W88_10840).
  Agmatine <=> N1-[(S)-3-amino-3-carboxypropyl]agmatine. N1-[(S)-3-amino-3-carboxypropyl]agmatine + NADP+ + H2O <=> Agmatine + L-Aspartate 4-semialdehyde + NADPH + H+ (R13291, EC 1.5.1.55). Catalysed by carboxyaminopropylagmatine dehydrogenase: C7W88_11760.
  Propanoyl-CoA <=> (S)-Methylmalonyl-CoA. ATP + Propanoyl-CoA + HCO3- <=> ADP + Orthophosphate + (S)-Methylmalonyl-CoA (R01859, EC 6.4.1.3). Catalysed by propionyl-CoA carboxylase alpha subunit: C7W88_08290; propionyl-CoA carboxylase beta subunit: C7W88_08265.
  Prephenate <=> 3-(4-Hydroxyphenyl)pyruvate. Prephenate + NAD+ <=> 3-(4-Hydroxyphenyl)pyruvate + CO2 + NADH + H+ (R01728, EC 1.3.1.12). Catalysed by cyclohexadieny/prephenate dehydrogenase: C7W88_07015.
  Isocitrate <=> Oxalosuccinate. Isocitrate + NADP+ <=> Oxalosuccinate + NADPH + H+ (R01899, EC 1.1.1.42). Catalysed by isocitrate dehydrogenase: C7W88_09005.
  Oxalosuccinate <=> 2-Oxoglutarate. Oxalosuccinate <=> 2-Oxoglutarate + CO2 (R00268, EC 1.1.1.42). Catalysed by isocitrate dehydrogenase: C7W88_09005.
  (S)-Malate <=> Fumarate. (S)-Malate <=> Fumarate + H2O (R01082, EC 4.2.1.2). Catalysed by fumarate hydratase, class I: C7W88_05160; fumarate hydratase, class II: fumC (C7W88_11245).
  D-Glucose 1-phosphate <=> alpha-D-Glucose 6-phosphate (R00959, EC 5.4.2.2). Catalysed by phosphoglucomutase: C7W88_11000.
  alpha-D-Glucose 6-phosphate <=> beta-D-Glucose 6-phosphate (R02739, EC 5.3.1.9). Catalysed by glucose-6-phosphate isomerase: C7W88_11845.
  beta-D-Glucose 6-phosphate <=> D-Glucono-1,5-lactone 6-phosphate. beta-D-Glucose 6-phosphate + NADP+ <=> D-Glucono-1,5-lactone 6-phosphate + NADPH + H+ (R02736, EC 1.1.1.363, 1.1.1.49). Catalysed by glucose-6-phosphate 1-dehydrogenase: zwf (C7W88_12340).
  D-Glucono-1,5-lactone 6-phosphate <=> 6-Phospho-D-gluconate. D-Glucono-1,5-lactone 6-phosphate + H2O <=> 6-Phospho-D-gluconate (R02035, EC 3.1.1.31). Catalysed by 6-phosphogluconolactonase: C7W88_12345.
  beta-D-Glucose 6-phosphate <=> D-Glucono-1,5-lactone 6-phosphate. beta-D-Glucose 6-phosphate + NAD+ <=> D-Glucono-1,5-lactone 6-phosphate + NADH + H+ (R10907, EC 1.1.1.363). Catalysed by glucose-6-phosphate 1-dehydrogenase: zwf.
  alpha-D-Glucose 6-phosphate <=> beta-D-Fructose 6-phosphate (R02740, EC 5.3.1.9). Catalysed by glucose-6-phosphate isomerase: C7W88_11845.
  alpha-D-Glucose 6-phosphate <=> D-Fructose 6-phosphate (R13199, EC 5.3.1.9). Catalysed by glucose-6-phosphate isomerase: C7W88_11845.
  D-Glucose 1-phosphate <=> D-Glucose 6-phosphate (R08639, EC 5.4.2.2). Catalysed by phosphoglucomutase: C7W88_11000.
  D-Glucose 6-phosphate <=> D-Fructose 6-phosphate (R00771, EC 5.3.1.9). Catalysed by glucose-6-phosphate isomerase: C7W88_11845.
  D-Glucose 6-phosphate <=> 1D-myo-Inositol 3-phosphate (R07324, EC 5.5.1.4). Catalysed by myo-inositol-1-phosphate synthase: C7W88_05620.
  1D-myo-Inositol 3-phosphate <=> myo-Inositol. 1D-myo-Inositol 3-phosphate + H2O <=> myo-Inositol + Orthophosphate (R01187, EC 3.1.3.25). Catalysed by myo-inositol-1(or 4)-monophosphatase: C7W88_13210.
  Starch <=> D-Glucose 1-phosphate. Starch + Orthophosphate <=> Amylose + D-Glucose 1-phosphate (R02111, EC 2.4.1.1). Catalysed by glycogen phosphorylase: C7W88_11020.
  1-Hydroxy-1,2-dihydrolycopene <=> 3,4-Dihydroanhydrorhodovibrin. 1-Hydroxy-1,2-dihydrolycopene + S-Adenosyl-L-methionine <=> 3,4-Dihydroanhydrorhodovibrin + S-Adenosyl-L-homocysteine (R07527, EC 2.1.1.210). Catalysed by demethylspheroidene O-methyltransferase: C7W88_00470.
  3,4-Dihydroanhydrorhodovibrin <=> 3',4'-Dihydrorhodovibrin. 3,4-Dihydroanhydrorhodovibrin + H2O <=> 3',4'-Dihydrorhodovibrin (R07528, EC 4.2.1.131). Catalysed by carotenoid 1,2-hydratase: C7W88_00460.
  3',4'-Dihydrorhodovibrin <=> 3,4,3',4'-Tetrahydrospirilloxanthin. 3',4'-Dihydrorhodovibrin + S-Adenosyl-L-methionine <=> 3,4,3',4'-Tetrahydrospirilloxanthin + S-Adenosyl-L-homocysteine (R07529, EC 2.1.1.210). Catalysed by demethylspheroidene O-methyltransferase: C7W88_00470.
  Succinate <=> Succinyl-CoA. ATP + Succinate + CoA <=> ADP + Orthophosphate + Succinyl-CoA (R00405, EC 6.2.1.5). Catalysed by succinyl-CoA synthetase alpha subunit: C7W88_10070, C7W88_15675; succinyl-CoA synthetase beta subunit: C7W88_03865, C7W88_15670.
  Succinate <=> Fumarate. Quinone + Succinate <=> Hydroquinone + Fumarate (R02164, EC 1.3.5.1). Catalysed by succinate dehydrogenase flavoprotein subunit: C7W88_11545; succinate dehydrogenase iron-sulfur subunit: C7W88_14595; succinate dehydrogenase cytochrome b subunit: sdhC (C7W88_11535); succinate dehydrogenase membrane anchor subunit: sdhD (C7W88_11540).
  L-Threonine <=> Glycine. L-Threonine <=> Glycine + Acetaldehyde (R00751, EC 4.1.2.48). Catalysed by threonine aldolase: C7W88_04110.
  L-Threonine <=> 2-Oxobutanoate. L-Threonine <=> 2-Oxobutanoate + Ammonia (R00996, EC 4.3.1.19). Catalysed by threonine dehydratase: C7W88_09615, C7W88_11755.
  Chlorobactene <=> Hydroxychlorobactene. Chlorobactene + H2O <=> Hydroxychlorobactene (R07543, EC 4.2.1.131). Catalysed by carotenoid 1,2-hydratase: C7W88_00460.
  Links Echinenone and 3'-Hydroxyechinenone. Echinenone + 2 Reduced ferredoxin + H+ + Oxygen <=> 3'-Hydroxyechinenone + 2 Oxidized ferredoxin + H2O (R07561, EC 1.14.15.24). Catalysed by beta-carotene 3-hydroxylase: C7W88_09990.
  Links 3'-Hydroxyechinenone and Adonixanthin. 3'-Hydroxyechinenone + 2 Reduced ferredoxin + H+ + Oxygen <=> Adonixanthin + 2 Oxidized ferredoxin + H2O (R07569, EC 1.14.15.24). Catalysed by beta-carotene 3-hydroxylase: C7W88_09990.
  Echinenone <=> 3-Hydroxyechinenone. Echinenone + 2 Reduced ferredoxin + H+ + Oxygen <=> 3-Hydroxyechinenone + 2 Oxidized ferredoxin + H2O (R07562, EC 1.14.15.24). Catalysed by beta-carotene 3-hydroxylase: C7W88_09990.
  3-Hydroxyechinenone <=> Adonixanthin. 3-Hydroxyechinenone + 2 Reduced ferredoxin + H+ + Oxygen <=> Adonixanthin + 2 Oxidized ferredoxin + H2O (R07570, EC 1.14.15.24). Catalysed by beta-carotene 3-hydroxylase: C7W88_09990.
  Penicillin <=> Penicilloic acid. Penicillin + H2O <=> Penicilloic acid (R06363, EC 3.5.2.6). Catalysed by beta-lactamase class A: C7W88_06745.
  Fe-coproporphyrin III <=> Coproporphyrin III. Fe-coproporphyrin III + 2 H+ <=> Coproporphyrin III + Fe2+ (R11329, EC 4.99.1.9). Catalysed by protoporphyrin/coproporphyrin ferrochelatase: C7W88_06520.
  Aminofructose 6-phosphate <=> Iminoerythrose 4-phosphate. Aminofructose 6-phosphate + D-Ribose 5-phosphate <=> Iminoerythrose 4-phosphate + Sedoheptulose 7-phosphate (R06590, EC 2.2.1.1). Catalysed by transketolase: tkt.
  AMP <=> ADP. ATP + AMP <=> 2 ADP (R00127, EC 2.7.4.3). Catalysed by adenylate kinase: C7W88_08955.
  IMP <=> 1-(5'-Phosphoribosyl)-5-formamido-4-imidazolecarboxamide. IMP + H2O <=> 1-(5'-Phosphoribosyl)-5-formamido-4-imidazolecarboxamide (R01127, EC 3.5.4.10). Catalysed by phosphoribosylaminoimidazolecarboxamide formyltransferase / IMP cyclohydrolase: purH (C7W88_05595).
  IMP <=> Xanthosine 5'-phosphate. IMP + NAD+ + H2O <=> Xanthosine 5'-phosphate + NADH + H+ (R01130, EC 1.1.1.205). Catalysed by IMP dehydrogenase: C7W88_11575.
  Xanthosine 5'-phosphate <=> Xanthosine. Xanthosine 5'-phosphate + H2O <=> Xanthosine + Orthophosphate (R02719, EC 3.1.3.5). Catalysed by 5'-nucleotidase: C7W88_06410.
  L-Asparagine <=> L-Aspartate. L-Asparagine + H2O <=> L-Aspartate + Ammonia (R00485, EC 3.5.1.1). Catalysed by L-asparaginase: C7W88_03580.
  Sulfate <=> Adenylyl sulfate. ATP + Sulfate <=> Diphosphate + Adenylyl sulfate (R00529, EC 2.7.7.4). Catalysed by bifunctional enzyme CysN/CysC: C7W88_04025; sulfate adenylyltransferase subunit 2: C7W88_04020.
  L-Asparagine <=> L-Aspartate. ATP + L-Aspartate + L-Glutamine + H2O <=> AMP + Diphosphate + L-Asparagine + L-Glutamate (R00578, EC 6.3.5.4). Catalysed by asparagine synthase (glutamine-hydrolysing): C7W88_14615, C7W88_16870.
  Ethanol <=> Acetaldehyde. Ethanol + NAD+ <=> Acetaldehyde + NADH + H+ (R00754, EC 1.1.1.1). Catalysed by S-(hydroxymethyl)glutathione dehydrogenase / alcohol dehydrogenase: C7W88_01120, C7W88_08600, C7W88_20705.
  5-Phosphoribosylamine <=> 5-Phospho-alpha-D-ribose 1-diphosphate. 5-Phosphoribosylamine + Diphosphate + L-Glutamate <=> L-Glutamine + 5-Phospho-alpha-D-ribose 1-diphosphate + H2O (R01072, EC 2.4.2.14). Catalysed by amidophosphoribosyltransferase: C7W88_11640.
  L-Leucine <=> 4-Methyl-2-oxopentanoate. L-Leucine + 2-Oxoglutarate <=> 4-Methyl-2-oxopentanoate + L-Glutamate (R01090, EC 2.6.1.42). Catalysed by branched-chain amino acid aminotransferase: C7W88_03310.
  Butanoyl-CoA <=> Crotonoyl-CoA. Butanoyl-CoA + FAD <=> FADH2 + Crotonoyl-CoA (R01175, EC 1.3.8.7). Catalysed by acyl-CoA dehydrogenase: C7W88_01115, C7W88_06735, C7W88_08765, C7W88_11350.
  alpha-D-Glucose <=> beta-D-Glucose (R01602, EC 5.1.3.3). Catalysed by aldose 1-epimerase: C7W88_19935, C7W88_21250.
  Apo-[acyl-carrier protein] <=> Acyl-carrier protein. CoA + Apo-[acyl-carrier protein] <=> Adenosine 3',5'-bisphosphate + Acyl-carrier protein (R01625, EC 2.7.8.7). Catalysed by holo-[acyl-carrier protein] synthase: C7W88_01540.
  N-Acetylornithine <=> N-Acetyl-L-glutamate 5-semialdehyde. N-Acetylornithine + 2-Oxoglutarate <=> N-Acetyl-L-glutamate 5-semialdehyde + L-Glutamate (R02283, EC 2.6.1.11). Catalysed by acetylornithine/N-succinyldiaminopimelate aminotransferase: C7W88_02015.
  Bilirubin beta-diglucuronide <=> D-Urobilinogen. Bilirubin beta-diglucuronide + 2 H2O + 3 Reduced acceptor <=> D-Urobilinogen + 2 D-Glucuronate + 3 Acceptor (R04979, EC 3.2.1.31). Catalysed by beta-glucuronidase: C7W88_19570.
  Prunasin <=> Mandelonitrile. Prunasin + H2O <=> Mandelonitrile + D-Glucose (R02558, EC 3.2.1.21). Catalysed by beta-glucosidase: C7W88_00395, C7W88_11420, C7W88_11465, C7W88_20620; beta-glucosidase: C7W88_03600, C7W88_15630.
  Prunasin <=> Amygdalin. Prunasin + D-Glucose <=> Amygdalin + H2O (R02985, EC 3.2.1.21). Catalysed by beta-glucosidase: C7W88_00395, C7W88_11420, C7W88_11465, C7W88_20620; beta-glucosidase: C7W88_03600, C7W88_15630.
  (S)-3-Hydroxybutanoyl-CoA <=> Crotonoyl-CoA. (S)-3-Hydroxybutanoyl-CoA <=> Crotonoyl-CoA + H2O (R03026, EC 4.2.1.17). Catalysed by enoyl-CoA hydratase: C7W88_08530.
  (S)-2-Methylbutanoyl-CoA <=> 2-Methylbut-2-enoyl-CoA. (S)-2-Methylbutanoyl-CoA + Acceptor <=> 2-Methylbut-2-enoyl-CoA + Reduced acceptor (R03172, EC 1.3.8.7). Catalysed by acyl-CoA dehydrogenase: C7W88_01115, C7W88_06735, C7W88_08765, C7W88_11350.
  Links (S)-2-Methylbutanoyl-CoA and CoA. (S)-2-Methylbutanoyl-CoA + Enzyme N6-(dihydrolipoyl)lysine <=> CoA + [Dihydrolipoyllysine-residue (2-methylpropanoyl)transferase] S-(2-methylbutanoyl)dihydrolipoyllysine (R03174, EC 2.3.1.168). Catalysed by 2-oxoisovalerate dehydrogenase E2 component (dihydrolipoyl transacylase): C7W88_18080.
  (S,S)-Butane-2,3-diol <=> (S)-Acetoin. (S,S)-Butane-2,3-diol + NAD+ <=> (S)-Acetoin + NADH + H+ (R03707, EC 1.1.1.76). Catalysed by meso-butanediol dehydrogenase / (S,S)-butanediol dehydrogenase / diacetyl reductase: C7W88_20220, C7W88_20990.
  5-Phosphoribosylamine <=> 5'-Phosphoribosylglycinamide. ATP + 5-Phosphoribosylamine + Glycine <=> ADP + Orthophosphate + 5'-Phosphoribosylglycinamide (R04144, EC 6.3.4.13). Catalysed by phosphoribosylamine---glycine ligase: C7W88_05240.
  5'-Phosphoribosylglycinamide <=> 5'-Phosphoribosyl-N-formylglycinamide. 10-Formyltetrahydrofolate + 5'-Phosphoribosylglycinamide <=> Tetrahydrofolate + 5'-Phosphoribosyl-N-formylglycinamide (R04325, EC 2.1.2.2). Catalysed by phosphoribosylglycinamide formyltransferase 1: C7W88_01600.
  5'-Phosphoribosyl-N-formylglycinamide <=> 2-(Formamido)-N1-(5'-phosphoribosyl)acetamidine. ATP + 5'-Phosphoribosyl-N-formylglycinamide + L-Glutamine + H2O <=> ADP + Orthophosphate + 2-(Formamido)-N1-(5'-phosphoribosyl)acetamidine + L-Glutamate (R04463, EC 6.3.5.3). Catalysed by phosphoribosylformylglycinamidine synthase subunit PurS: C7W88_00940; phosphoribosylformylglycinamidine synthase subunit PurL: C7W88_14250.
  2-(Formamido)-N1-(5'-phosphoribosyl)acetamidine <=> Aminoimidazole ribotide. ATP + 2-(Formamido)-N1-(5'-phosphoribosyl)acetamidine <=> ADP + Orthophosphate + Aminoimidazole ribotide (R04208, EC 6.3.3.1). Catalysed by phosphoribosylformylglycinamidine cyclo-ligase: C7W88_01595.
  Aminoimidazole ribotide <=> 5-Carboxyamino-1-(5-phospho-D-ribosyl)imidazole. ATP + Aminoimidazole ribotide + HCO3- <=> ADP + Orthophosphate + 5-Carboxyamino-1-(5-phospho-D-ribosyl)imidazole (R07404, EC 6.3.4.18). Catalysed by 5-(carboxyamino)imidazole ribonucleotide synthase: C7W88_04075.
  5-Carboxyamino-1-(5-phospho-D-ribosyl)imidazole <=> 1-(5-Phospho-D-ribosyl)-5-amino-4-imidazolecarboxylate (R07405, EC 5.4.99.18). Catalysed by 5-(carboxyamino)imidazole ribonucleotide mutase: purE (C7W88_04080).
  1-(5-Phospho-D-ribosyl)-5-amino-4-imidazolecarboxylate <=> 1-(5'-Phosphoribosyl)-5-amino-4-(N-succinocarboxamide)-imidazole. ATP + 1-(5-Phospho-D-ribosyl)-5-amino-4-imidazolecarboxylate + L-Aspartate <=> ADP + Orthophosphate + 1-(5'-Phosphoribosyl)-5-amino-4-(N-succinocarboxamide)-imidazole (R04591, EC 6.3.2.6). Catalysed by phosphoribosylaminoimidazole-succinocarboxamide synthase: C7W88_00915.
  1-(5'-Phosphoribosyl)-5-amino-4-(N-succinocarboxamide)-imidazole <=> 1-(5'-Phosphoribosyl)-5-amino-4-imidazolecarboxamide. 1-(5'-Phosphoribosyl)-5-amino-4-(N-succinocarboxamide)-imidazole <=> Fumarate + 1-(5'-Phosphoribosyl)-5-amino-4-imidazolecarboxamide (R04559, EC 4.3.2.2). Catalysed by adenylosuccinate lyase: C7W88_09145.
  1-(5'-Phosphoribosyl)-5-amino-4-imidazolecarboxamide <=> 1-(5'-Phosphoribosyl)-5-formamido-4-imidazolecarboxamide. 10-Formyltetrahydrofolate + 1-(5'-Phosphoribosyl)-5-amino-4-imidazolecarboxamide <=> Tetrahydrofolate + 1-(5'-Phosphoribosyl)-5-formamido-4-imidazolecarboxamide (R04560, EC 2.1.2.3). Catalysed by phosphoribosylaminoimidazolecarboxamide formyltransferase / IMP cyclohydrolase: purH.
  (2S,3S)-3-Hydroxy-2-methylbutanoyl-CoA <=> 2-Methylbut-2-enoyl-CoA. (2S,3S)-3-Hydroxy-2-methylbutanoyl-CoA <=> 2-Methylbut-2-enoyl-CoA + H2O (R04204, EC 4.2.1.17). Catalysed by enoyl-CoA hydratase: C7W88_08530.
  Ethanol <=> Acetaldehyde. Ethanol + 2 Ferricytochrome c <=> 2 Ferrocytochrome c + Acetaldehyde + 2 H+ (R05198, EC 1.1.2.8). Catalysed by alcohol dehydrogenase (cytochrome c): C7W88_19435.
  2-Octaprenyl-3-methyl-5-hydroxy-6-methoxy-1,4-benzoquinone <=> Ubiquinone-8. 2-Octaprenyl-3-methyl-5-hydroxy-6-methoxy-1,4-benzoquinone + S-Adenosyl-L-methionine <=> Ubiquinone-8 + S-Adenosyl-L-homocysteine (R05614, EC 2.1.1.64). Catalysed by 2-polyprenyl-6-hydroxyphenyl methylase / 3-demethylubiquinone-9 3-methyltransferase: C7W88_06125.
  Chlorophyllide <=> Protochlorophyllide. Chlorophyllide + Oxidized ferredoxin + 2 ADP + 2 Orthophosphate <=> Protochlorophyllide + Reduced ferredoxin + 2 ATP + 2 H2O (R06282, EC 1.3.7.7). Catalysed by light-independent protochlorophyllide reductase subunit L: C7W88_00575; light-independent protochlorophyllide reductase subunit N: C7W88_00560; light-independent protochlorophyllide reductase subunit B: C7W88_00565.
  Chlorophyllide <=> 3-Vinylbacteriochlorophyllide a. Chlorophyllide + 2 Reduced ferredoxin + ATP + H2O + 2 H+ <=> 3-Vinylbacteriochlorophyllide a + 2 Oxidized ferredoxin + ADP + Orthophosphate (R09053, EC 1.3.7.15). Catalysed by 3,8-divinyl chlorophyllide a/chlorophyllide a reductase subunit X: C7W88_00480; 3,8-divinyl chlorophyllide a/chlorophyllide a reductase subunit Z: bchZ (C7W88_00490).
  3-Vinylbacteriochlorophyllide a <=> 3-Hydroxyethylbacteriochlorophyllide a. 3-Vinylbacteriochlorophyllide a + H2O <=> 3-Hydroxyethylbacteriochlorophyllide a (R09054, EC 4.2.1.165). Catalysed by 3-vinyl bacteriochlorophyllide hydratase: bchF (C7W88_00555).
  3-Hydroxyethylbacteriochlorophyllide a <=> Bacteriochlorophyllide a. 3-Hydroxyethylbacteriochlorophyllide a + NAD+ <=> Bacteriochlorophyllide a + NADH + H+ (R09055, EC 1.1.1.396). Catalysed by bacteriochlorophyllide a dehydrogenase: bchC (C7W88_00475).
  Chlorophyllide <=> 3-Hydroxyethylchlorophyllide a. Chlorophyllide + H2O <=> 3-Hydroxyethylchlorophyllide a (R09059, EC 4.2.1.165). Catalysed by 3-vinyl bacteriochlorophyllide hydratase: bchF.
  3-Hydroxyethylchlorophyllide a <=> 3-Hydroxyethylbacteriochlorophyllide a. 3-Hydroxyethylchlorophyllide a + 2 Reduced ferredoxin + ATP + H2O + 2 H+ <=> 3-Hydroxyethylbacteriochlorophyllide a + 2 Oxidized ferredoxin + ADP + Orthophosphate (R09060, EC 1.3.7.15). Catalysed by 3,8-divinyl chlorophyllide a/chlorophyllide a reductase subunit X: C7W88_00480; 3,8-divinyl chlorophyllide a/chlorophyllide a reductase subunit Z: bchZ.
  Lathosterol <=> 7-Dehydrocholesterol. Lathosterol + 2 Ferrocytochrome b5 + Oxygen + 2 H+ <=> 7-Dehydrocholesterol + 2 Ferricytochrome b5 + 2 H2O (R07215, EC 1.14.19.20). Catalysed by Delta7-sterol 5-desaturase: C7W88_04915.
  meso-2,3-Butanediol <=> (R)-Acetoin. meso-2,3-Butanediol + NAD+ <=> (R)-Acetoin + NADH + H+ (R10505, EC 1.1.1.-). Catalysed by meso-butanediol dehydrogenase / (S,S)-butanediol dehydrogenase / diacetyl reductase: C7W88_20220, C7W88_20990.
  Bacteriochlorophyll a <=> Geranylgeranyl bacteriochlorophyllide a. Bacteriochlorophyll a + 3 NADP+ <=> Geranylgeranyl bacteriochlorophyllide a + 3 NADPH + 3 H+ (R11226, EC 1.3.1.111). Catalysed by geranylgeranyl diphosphate/geranylgeranyl-bacteriochlorophyllide a reductase: C7W88_00530.
  UDP-glucose <=> D-Glucose 1-phosphate. UTP + D-Glucose 1-phosphate <=> Diphosphate + UDP-glucose (R00289, EC 2.7.7.9). Catalysed by UTP--glucose-1-phosphate uridylyltransferase: galU (C7W88_17340).
  Sucrose <=> D-Fructose. Sucrose + H2O <=> D-Fructose + D-Glucose (R00801, EC 3.2.1.20). Catalysed by alpha-glucosidase: C7W88_10735, C7W88_12330.
  UDP-glucose <=> alpha,alpha'-Trehalose 6-phosphate. UDP-glucose + alpha-D-Glucose 6-phosphate <=> UDP + alpha,alpha'-Trehalose 6-phosphate (R02737, EC 2.4.1.15). Catalysed by trehalose 6-phosphate synthase: C7W88_18510.
  alpha,alpha'-Trehalose 6-phosphate <=> alpha,alpha-Trehalose. alpha,alpha'-Trehalose 6-phosphate + H2O <=> alpha,alpha-Trehalose + Orthophosphate (R02778, EC 3.1.3.12). Catalysed by trehalose 6-phosphate phosphatase: otsB (C7W88_18520).
  (S)-3-Methyl-2-oxopentanoic acid + Enzyme N6-(lipoyl)lysine <=> [Dihydrolipoyllysine-residue (2-methylpropanoyl)transferase] S-(2-methylbutanoyl)dihydrolipoyllysine + CO2 (R04225, EC 1.2.4.4). Catalysed by 2-oxoisovalerate dehydrogenase E1 component subunit alpha: C7W88_13095, C7W88_18090; 2-oxoisovalerate dehydrogenase E1 component subunit beta: C7W88_13100; 2-oxoisovalerate dehydrogenase E1 component: C7W88_00895.
  Prephytoene diphosphate <=> all-trans-Phytoene + Diphosphate (R07270, EC 2.5.1.32). Catalysed by 15-cis-phytoene synthase: C7W88_11870, C7W88_12465.
  Episterol + 2 Ferrocytochrome b5 + Oxygen + 2 H+ <=> 5,7,24(28)-Ergostatrienol + 2 Ferricytochrome b5 + 2 H2O (R07505). Catalysed by Delta7-sterol 5-desaturase: C7W88_04915.
  Enzyme N6-(dihydrolipoyl)lysine + NAD+ <=> Enzyme N6-(lipoyl)lysine + NADH + H+ (R07618, EC 1.8.1.4). Catalysed by dihydrolipoyl dehydrogenase: lpdA.

Other genes on the map:
  C7W88_13905: pyruvate, phosphate dikinase [K01006; EC 2.7.9.1]
  C7W88_14820: phosphate acyltransferase PlsX [K03621; EC 2.3.1.274]

The pathway described above: Biosynthesis of secondary metabolites - Novosphingobium sp. THN1
KEGG pathway not01110

Modules complete in this genome:
  Valine/isoleucine biosynthesis, pyruvate => valine / 2-oxobutanoate => isoleucine (M00019)
  Shikimate pathway, phosphoenolpyruvate + erythrose-4P => chorismate (M00022)
  Tyrosine biosynthesis, chorismate => arogenate => tyrosine (M00040)
  Threonine biosynthesis, aspartate => homoserine => threonine (M00018)
  Lycopene biosynthesis, geranylgeranyl-PP => lycopene (M00097)
  Leucine biosynthesis, 2-oxoisovalerate => 2-oxoisocaproate (M00432)
  Zeaxanthin biosynthesis, lycopene => beta-carotene => zeaxanthin (M01045)
